One subsystem of Genome-scale model of Yarrowia lipolytica W29 (yhong075-sketch/iyali26_gem), a genome-scale metabolic model of Yarrowia lipolytica: 14 reactions and 20 genes.

1. ATP:D-glucosamine 6-phosphotransferase, EC 2.7.1.1, 2.7.1.-
   ATP + D-glucosamine → H+_p+1 + ADP + alpha-D-glucosamine 6-phosphate  (cytoplasm)
   Genes: COBRAProtein414 or YALI1_E18539g or COBRAProtein971
   Rhea 10948, 10949; KEGG R01961; MetaNetX MNXR145193

2. glutamine-fructose-6-phosphate transaminase, EC 2.6.1.16
   L-glutamine + D-fructose 6-phosphate + 2 H+_p+1 → L-glutamate + alpha-D-glucosamine 6-phosphate  (cytoplasm)
   Genes: YALI1_B27874g
   Rhea 13237, 13238; KEGG R00768; MetaNetX MNXR144996

3. glucosamine-6-phosphate deaminase, EC 3.5.99.6
   H2O + alpha-D-glucosamine 6-phosphate → ammonium + D-fructose 6-phosphate + 2 H+_p+1  (cytoplasm)
   Genes: YALI1_C01965g
   Rhea 12172, 12173; KEGG R00765; MetaNetX MNXR115917

4. phosphoglucosamine mutase, EC 5.4.2.10, 5.4.2.3
   alpha-D-glucosamine 1-phosphate + H+_p+1 ⇌ alpha-D-glucosamine 6-phosphate  (cytoplasm)
   Genes: YALI1_E35005g
   MetaNetX MNXR198503

5. N-acetylglucosamine-6-phosphate synthase, EC 2.3.1.4
   acetyl-CoA + alpha-D-glucosamine 6-phosphate ⇌ CoA + N-acetyl-D-glucosamine 6-phosphate  (cytoplasm)
   Genes: YALI1_D25450g
   Rhea 10292, 10293; KEGG R02058; MetaNetX MNXR190527

6. phosphoacetylglucosamine mutase, EC 5.4.2.3
   N-acetyl-D-glucosamine 6-phosphate ⇌ N-acetyl-alpha-D-glucosamine 1-phosphate  (cytoplasm)
   Genes: YALI1_E35005g
   MetaNetX MNXR152761

7. UDP-N-acetylglucosamine diphosphorylase, EC 2.7.7.23
   UTP + N-acetyl-alpha-D-glucosamine 1-phosphate ⇌ 2 H+_p+1 + diphosphate + UDP-N-acetyl-alpha-D-glucosamine  (cytoplasm)
   Genes: YALI1_E03762g
   Rhea 13509, 13510; KEGG R00416; MetaNetX MNXR106519

8. UTP:N-acetyl-alpha-D-glucosamine-1-phosphate uridylyltransferase, EC 2.7.7.23
   H+_p+1 + UTP + N-acetyl-alpha-D-glucosamine 1-phosphate → diphosphate + UDP-N-acetyl-D-glucosamine  (cytoplasm)
   Genes: YALI1_E03762g
   Rhea 13509, 13510; KEGG R00416; MetaNetX MNXR106519

9. chitin synthase, EC 2.4.1.16
   UDP-N-acetyl-alpha-D-glucosamine → H+_p+1 + UDP + chitin  (cytoplasm)
   Genes: YALI1_B21313g or YALI1_D34288g or YALI1_D04055g or YALI1_C33406g or COBRAProtein239 or COBRAProtein240 or YALI1_F36415g
   MetaNetX MNXR137417

10. chitin deacetylase, EC 3.5.1.41
   H2O [cytoplasm] + chitin [cytoplasm] → H+_p+1 [cytoplasm] + acetate [cytoplasm] + chitosan [endosome]
   Genes: YALI1_F38476g
   MetaNetX MNXR137416

11. [1,4-(N-Acetyl-beta-D-glucosaminyl)]n glycanohydrolase, EC 3.2.1.14
   H2O + chitin → N-Acetyl-D-Glucosamine  (cytoplasm)
   Genes: YALI1_A02198g or YALI1_D28351g or YALI1_F06904g
   MetaNetX MNXR135091

12. N-Acetyl-D-Glucosamine kinase, EC 2.7.1.162
   ATP + N-Acetyl-D-Glucosamine → ADP + N-acetyl-D-glucosamine 6-phosphate  (cytoplasm)
   MetaNetX MNXR137842

13. N-Acetyl-D-glucosamine-6-phosphate amidohydrolase, EC 3.5.1.25
   H2O + N-acetyl-D-glucosamine 6-phosphate → acetate + alpha-D-glucosamine 6-phosphate  (cytoplasm)
   Genes: YALI1_E23988g
   Rhea 22936, 22937; KEGG R02059; MetaNetX MNXR190617

14. N-Acetyl-D-glucosamine 1-phosphate 1,6-phosphomutase, EC 5.4.2.3
   N-acetyl-D-glucosamine 6-phosphate ⇌ N-acetyl-alpha-D-glucosamine 1-phosphate  (cytoplasm)
   Genes: YALI1_E35005g
   MetaNetX MNXR152761

Genes: YALI1_F38476g, YALI1_B21313g, YALI1_D34288g, YALI1_D04055g, YALI1_C33406g, COBRAProtein239, COBRAProtein240, YALI1_F36415g, YALI1_C01965g, YALI1_B27874g, YALI1_D25450g, YALI1_E35005g, YALI1_E03762g, COBRAProtein414, YALI1_E18539g, COBRAProtein971, YALI1_E23988g, YALI1_A02198g, YALI1_D28351g, YALI1_F06904g

Subsystem: Amino sugar and nucleotide sugar metabolism